One subsystem of Path2Models BMID000000142138, a genome-scale metabolic model of Francisella tularensis subsp. holarctica F92: 10 reactions and 9 genes.
The model assigns no subsystems; reactions are grouped by the KEGG pathway of their KEGG reaction, so a group may be only a fragment of its pathway. Arrows are two-way because the pipeline did not curate directions.

- alpha-D-glucose 6-phosphate(2-) <-> alpha-D-glucose 1-phosphate(2-) in the intracellular. alpha-D-Glucose 1-phosphate 1,6-phosphomutase (EC 5.4.2.10, 5.4.2.2, 5.4.2.5, 5.4.2.6, 5.4.2.8), encoded by F92_02625. KEGG R00959.
- alpha-D-galactose 1-phosphate(2-) + UDP-D-glucose(2-) <-> alpha-D-glucose 1-phosphate(2-) + UDP-alpha-D-galactose in the intracellular. UDP-glucose:alpha-D-galactose-1-phosphate uridylyltransferase (EC 2.7.7.12), encoded by F92_07790. KEGG R00955.
- UDP-D-glucose(2-) <-> UDP-alpha-D-galactose in the intracellular. UDP-glucose 4-epimerase (EC 5.1.3.2), encoded by F92_03240 or F92_07970. KEGG R00291.
- H(+) + diphosphate(3-) + UDP-alpha-D-galactose <-> H(+) + UTP (3-) + alpha-D-galactose 1-phosphate(2-) in the intracellular. UTP:alpha-D-galactose-1-phosphate uridylyltransferase (EC 2.7.7.10), encoded by F92_07790. KEGG R00502.
- H(+) + alpha-D-galactose 1-phosphate(2-) + ADP <-> ATP + D-galactopyranose in the intracellular. ATP:D-galactose 1-phosphotransferase (EC 2.7.1.6), encoded by F92_07795. KEGG R01092.
- H(+) + alpha-D-glucose 6-phosphate(2-) + ADP <-> ATP + alpha-D-glucose in the intracellular. ATP:alpha-D-glucose 6-phosphotransferase (EC 2.7.1.1, 2.7.1.2), encoded by F92_02185 or F92_07080. KEGG R01786.
- H2O + alpha-D-glucose 6-phosphate(2-) <-> phosphate + alpha-D-glucose in the intracellular. alpha-D-Glucose 6-phosphate phosphohydrolase (EC 3.1.3.9), encoded by F92_02185 or F92_07080. KEGG R01788.
- stachyose + H2O <-> beta-D-fructofuranose + manninotriose in the intracellular. Stachyose fructohydrolase (EC 3.2.1.26), encoded by F92_00300. KEGG R03635, R06101.
- sucrose + H2O <-> beta-D-fructofuranose + D-glucopyranose in the intracellular. sucrose glucohydrolase (EC 3.2.1.10, 3.2.1.20, 3.2.1.26, 3.2.1.48), encoded by F92_05835. KEGG R00801, R06087.
- H2O + raffinose <-> melibiose + beta-D-fructofuranose in the intracellular. Raffinose fructohydrolase (EC 3.2.1.26), encoded by F92_00300. KEGG R02410, R06100.

Subsystem: Galactose metabolism